A KEGG organism pathway
Organism: Sulfolobus acidocaldarius DSM 639 (Prokaryotes > Archaea > Thermoproteota > Sulfolobus)
Projected from a reference pathway through KEGG orthologs, so not all of it need apply to this organism.

Interactions and regulation (reference wiring, genes placed by orthology):
* Key: -> activation, -| inhibition, => induced expression, =| repressed expression, --- binding, -+- dissociation, ..> indirect effect, -/- lost interaction, ... state change.
* Molybdate/Tungstate is linked to the complex of Saci_1484 [wtpC] + cysT + Saci_1707 [wtpA] (relation type not given)
* Maltose/Maltodextrin is linked to Saci_1166 [msmX] (relation type not given)
* Galactose oligosaccharide/Cyclomaltodextrin/Maltodextrin is linked to the complex of Saci_1166 [msmX] + Saci_1163 [ganQ] + Saci_1164 [ganP] + Saci_1165 [cycB] (relation type not given)
* Melibiose/Raffinose/Isomaltotriose is linked to Saci_1166 [msmX] (relation type not given)
* Mannitol/D-Sorbitol is linked to Saci_1166 [msmX] (relation type not given)
* Sucrose/Maltose/alpha,alpha-Trehalose is linked to Saci_1166 [msmX] (relation type not given)
* Cellobiose is linked to Saci_1166 [msmX] (relation type not given)
* alpha-1,5-L-Arabinobiose/alpha-1,5-L-Arabinotriose/alpha-1,5-L-Arabinotetraose is linked to Saci_1166 [msmX] (relation type not given)
* Chitobiose is linked to Saci_1166 [msmX] (relation type not given)
* D-Glucose/D-Mannose is linked to Saci_1166 [msmX] (relation type not given)
* Biotin is linked to Saci_1809 [ecfT] (relation type not given)

Genes:
* Saci_1707: conserved protein [K15495]
* cysT (Saci_0114): sulfate transport system permease [K15496]
* Saci_1484: ABC transporter, ATP-binding protein [K15497; EC 7.3.2.5, 7.3.2.6]
* Saci_1166: ABC transporter ATPase component [K10112; EC 7.5.2.-]
* Saci_1165: sugar-binding periplasmic protein [K15770]
* Saci_1164: conserved Archaeal transport protein [K15771]
* Saci_1163: sugar transport system permease protein [K15772]
* Saci_1809: conserved protein [K16785]

The pathway described above: ABC transporters - Sulfolobus acidocaldarius DSM 639
KEGG pathway sai02010
Class: Environmental Information Processing > Membrane transport
